SRR9221904.asm1 (Gibbons-Lab/2021_microbiome_course_data): Folate biosynthesis
Organism: an organism or community that the file does not name
7 reactions and 5 genes.
The model file names no subsystems; reactions are grouped by the subsystem or pathway that their identifiers have in BiGG, VMH, KEGG or MetaCyc, so a group may be only a fragment of its pathway.

- 4-aminobenzoate-glutamate + H2O + H+ ⇌ 4-Aminobenzoate + D-Glutamate in the cytosol. DACL, no gene assigned.
- 2 Amino 4 hydroxy 6 hydroxymethyl 7 8 dihydropteridine + 4-Aminobenzoate → Dihydropteroate + H2O in the cytosol. Dihydropteroate synthase, encoded by k79_39_26.
- Folate + H+ + Nicotinamide adenine dinucleotide - reduced → 7,8-Dihydrofolate + Nicotinamide adenine dinucleotide in the cytosol. Dihydrofolate:NAD+ oxidoreductase (EC 1.5.1.3), encoded by k79_54_53 or k79_54_54.
- Dihydroneopterin → 2 Amino 4 hydroxy 6 hydroxymethyl 7 8 dihydropteridine + Glycolaldehyde in the cytosol. Dihydroneopterin aldolase, encoded by k79_39_27 or k79_39_28.
- Chorismate + Ammonium → 4-amino-4-deoxychorismate + H2O in the cytosol. PABB (EC 2.6.1.85), no gene assigned.
- Folate + 2 H+ + 2 Nicotinamide adenine dinucleotide - reduced → 2 Nicotinamide adenine dinucleotide + 5,6,7,8-Tetrahydrofolate in the cytosol. 5,6,7,8-Tetrahydrofolate:NAD+ oxidoreductase (EC 1.5.1.3), encoded by k79_54_53 or k79_54_54.
- Folate + 2 H+ + 2 Nicotinamide adenine dinucleotide phosphate - reduced → 2 Nicotinamide adenine dinucleotide phosphate + 5,6,7,8-Tetrahydrofolate in the cytosol. 5,6,7,8-Tetrahydrofolate:NADP+ oxidoreductase (EC 1.5.1.3), encoded by k79_54_53 or k79_54_54.

Genes: k79_54_53, k79_54_54, k79_39_27, k79_39_28, k79_39_26